A KEGG organism pathway
Organism: Citrobacter sp. TBCP-5362 (Prokaryotes > Bacteria > Enterobacteria > Citrobacter)
The steps and any description are KEGG's general ones. This genome's genes are matched to them by orthology.
Only part of this genome's gene assignments is listed here. (part 2 of 2)

## Further reactions
D-Fructose 6-phosphate <=> D-Mannose 6-phosphate. D-Mannose 6-phosphate <=> D-Fructose 6-phosphate (R00772, EC 5.3.1.8). Catalysed by mannose-6-phosphate isomerase: manA (FD428_11560).
D-Mannose 6-phosphate <=> D-Mannose 1-phosphate (R01818, EC 5.4.2.8). Catalysed by phosphomannomutase: cpsG (FD428_08025).
D-Mannose 1-phosphate <=> GDP-mannose. GTP + D-Mannose 1-phosphate <=> Diphosphate + GDP-mannose (R00885, EC 2.7.7.13). Catalysed by mannose-1-phosphate guanylyltransferase: cpsB (FD428_08020).
Indoleglycerol phosphate <=> Indole. Indoleglycerol phosphate <=> Indole + D-Glyceraldehyde 3-phosphate (R02340, EC 4.2.1.20). Catalysed by tryptophan synthase alpha chain: trpA.
L-Methionine <=> S-Adenosyl-L-methionine. Orthophosphate + Diphosphate + S-Adenosyl-L-methionine <=> ATP + L-Methionine + H2O (R00177, EC 2.5.1.6). Catalysed by S-adenosylmethionine synthetase: metK (FD428_03740).
L-Serine <=> O-Acetyl-L-serine. L-Serine + Acetyl-CoA <=> O-Acetyl-L-serine + CoA (R00586, EC 2.3.1.30). Catalysed by serine O-acetyltransferase: cysE (FD428_00570).
Prephenate <=> L-Arogenate. Oxaloacetate + L-Arogenate <=> L-Aspartate + Prephenate (R01731, EC 2.6.1.57). Catalysed by aromatic-amino-acid transaminase: FD428_20015.
L-Arogenate <=> L-Phenylalanine. L-Arogenate <=> L-Phenylalanine + H2O + CO2 (R00691, EC 4.2.1.51). Catalysed by chorismate mutase / prephenate dehydratase: pheA.
L-Lysine <=> Cadaverine. L-Lysine <=> Cadaverine + CO2 (R00462, EC 4.1.1.18). Catalysed by lysine decarboxylase: ldcC (FD428_17330).
L-Glutamate + L-Cysteine => gamma-L-Glutamyl-L-cysteine. ATP + L-Glutamate + L-Cysteine <=> ADP + Orthophosphate + gamma-L-Glutamyl-L-cysteine (R00894, EC 6.3.2.2). Catalysed by glutamate---cysteine ligase: gshA (FD428_04960).
trans,trans-Farnesyl diphosphate <=> di-trans,poly-cis-Undecaprenyl diphosphate. trans,trans-Farnesyl diphosphate + 8 Isopentenyl diphosphate <=> di-trans,poly-cis-Undecaprenyl diphosphate + 8 Diphosphate (R06447, EC 2.5.1.31). Catalysed by undecaprenyl diphosphate synthase: ispU (FD428_17390).
trans,trans-Farnesyl diphosphate <=> all-trans-Octaprenyl diphosphate. trans,trans-Farnesyl diphosphate + 5 Isopentenyl diphosphate <=> all-trans-Octaprenyl diphosphate + 5 Diphosphate (R09248, EC 2.5.1.90). Catalysed by octaprenyl-diphosphate synthase: ispB (FD428_02605).
Acyl-carrier protein + Malonyl-CoA <=> Malonyl-[acyl-carrier protein]. Malonyl-CoA + Acyl-carrier protein <=> CoA + Malonyl-[acyl-carrier protein] (R01626, EC 2.3.1.39). Catalysed by [acyl-carrier-protein] S-malonyltransferase: fabD (FD428_12680).
Acetyl-CoA <=> Malonyl-CoA. ATP + Acetyl-CoA + HCO3- <=> ADP + Orthophosphate + Malonyl-CoA (R00742, EC 6.4.1.2). Catalysed by acetyl-CoA carboxylase, biotin carboxylase subunit: accC (FD428_02285); acetyl-CoA carboxylase carboxyl transferase subunit beta: accD (FD428_06875); acetyl-CoA carboxylase biotin carboxyl carrier protein: accB (FD428_02290).
Acetate <=> Acetyl-CoA. ATP + Acetate + CoA <=> AMP + Diphosphate + Acetyl-CoA (R00235, EC 6.2.1.1). Catalysed by acetyl-CoA synthetase: acs (FD428_19880).
Propanoyl-CoA + Acetyl-CoA <=> 2-Methylacetoacetyl-CoA. Propanoyl-CoA + Acetyl-CoA <=> CoA + 2-Methylacetoacetyl-CoA (R00927, EC 2.3.1.16). Catalysed by acetyl-CoA acyltransferase: fadI, fadA.
cis-beta-D-Glucosyl-2-hydroxycinnamate <=> cis-2-Hydroxycinnamate. cis-beta-D-Glucosyl-2-hydroxycinnamate + H2O <=> cis-2-Hydroxycinnamate + D-Glucose (R04998, EC 3.2.1.21). Catalysed by beta-glucosidase: bglX (FD428_07710).
Malonyl-CoA <=> Dodecanoyl-[acyl-carrier protein]. Malonyl-CoA + Acetyl-CoA <=> Dodecanoyl-[acyl-carrier protein] (R11671). Catalysed by enoyl-[acyl-carrier protein] reductase I: fabI (FD428_10455); [acyl-carrier-protein] S-malonyltransferase: fabD.
Oxaloacetate <=> Phosphoenolpyruvate. ATP + Oxaloacetate <=> ADP + Phosphoenolpyruvate + CO2 (R00341, EC 4.1.1.49). Catalysed by phosphoenolpyruvate carboxykinase (ATP): pckA (FD428_01590).
Phosphoenolpyruvate + Glycerone <=> Pyruvate + Glycerone phosphate (R01012, EC 2.7.1.121). Catalysed by phosphoenolpyruvate---glycerone phosphotransferase subunit DhaK: dhaK (FD428_09665).
Pyruvate <=> Phosphoenolpyruvate. ATP + Pyruvate <=> ADP + Phosphoenolpyruvate (R00200, EC 2.7.1.40). Catalysed by pyruvate kinase: pyk (FD428_09240), pykF (FD428_11915).
Pyruvate <=> Acetyl-CoA. Pyruvate + CoA + NAD+ <=> Acetyl-CoA + CO2 + NADH + H+ (R00209, EC 1.2.1.104). Catalysed by pyruvate dehydrogenase E1 component: aceE (FD428_17675); dihydrolipoyl dehydrogenase: lpdA; pyruvate dehydrogenase E2 component (dihydrolipoyllysine-residue acetyltransferase): aceF (FD428_17670).
Pyruvate <=> Acetyl-CoA. 2 Reduced ferredoxin + Acetyl-CoA + CO2 + 2 H+ <=> 2 Oxidized ferredoxin + Pyruvate + CoA (R01196, EC 1.2.7.1). Catalysed by pyruvate-ferredoxin/flavodoxin oxidoreductase: nifJ (FD428_10705).
Sinapyl alcohol <=> Syringyl lignin (R03919, EC 1.11.1.21). Catalysed by catalase-peroxidase: katG (FD428_20575).
L-Tyrosine <=> 3-(4-Hydroxyphenyl)pyruvate. L-Tyrosine + 2-Oxoglutarate <=> 3-(4-Hydroxyphenyl)pyruvate + L-Glutamate (R00734, EC 2.6.1.57, 2.6.1.9). Catalysed by histidinol-phosphate aminotransferase: hisC; aromatic-amino-acid transaminase: FD428_20015.
Coniferyl alcohol <=> Guaiacyl lignin (R02596, EC 1.11.1.21). Catalysed by catalase-peroxidase: katG.
4-Coumaryl alcohol <=> p-Hydroxyphenyl lignin (R04007, EC 1.11.1.21). Catalysed by catalase-peroxidase: katG.
Dimethylallyl diphosphate <=> tRNA containing 6-isopentenyladenosine. Dimethylallyl diphosphate + tRNA adenine <=> Diphosphate + tRNA containing 6-isopentenyladenosine (R01122, EC 2.5.1.75). Catalysed by tRNA dimethylallyltransferase: miaA (FD428_19215).
Dimethylallyl diphosphate <=> 1-Hydroxy-2-methyl-2-butenyl 4-diphosphate. Dimethylallyl diphosphate + 2 Oxidized ferredoxin + H2O <=> 1-Hydroxy-2-methyl-2-butenyl 4-diphosphate + 2 Reduced ferredoxin + 2 H+ (R08210, EC 1.17.7.4). Catalysed by 4-hydroxy-3-methylbut-2-en-1-yl diphosphate reductase: ispH.
Menaquinone <=> Menaquinol. Menaquinone + H+ + NADH <=> Menaquinol + NAD+ (R02964, EC 1.6.5.2). Catalysed by NAD(P)H dehydrogenase (quinone): wrbA (FD428_13010).
Isochorismate <=> (2S,3S)-2,3-Dihydro-2,3-dihydroxybenzoate. Isochorismate + H2O <=> (2S,3S)-2,3-Dihydro-2,3-dihydroxybenzoate + Pyruvate (R03037, EC 3.3.2.1). Catalysed by bifunctional isochorismate lyase / aryl carrier protein: FD428_15370.
(2S,3S)-2,3-Dihydro-2,3-dihydroxybenzoate <=> 2,3-Dihydroxybenzoate. (2S,3S)-2,3-Dihydro-2,3-dihydroxybenzoate + NAD+ <=> 2,3-Dihydroxybenzoate + NADH + H+ (R01505, EC 1.3.1.28). Catalysed by 2,3-dihydro-2,3-dihydroxybenzoate dehydrogenase: dhbA (FD428_15365).
2,3-Dihydroxybenzoate <=> Enterochelin. 6 ATP + 3 2,3-Dihydroxybenzoate + 3 L-Serine <=> Enterochelin + 6 AMP + 6 Diphosphate (R07644, EC 6.3.2.14). Catalysed by bifunctional isochorismate lyase / aryl carrier protein: FD428_15370; enterobactin synthetase component D / holo-[acyl-carrier protein] synthase: entD (FD428_15435); L-serine---[L-seryl-carrier protein] ligase: entF (FD428_15415).
Isochorismate <=> Salicylate. Isochorismate <=> Salicylate + Pyruvate (R06602, EC 4.2.99.21). Catalysed by salicylate synthetase: ybtS (FD428_09840).
Phylloquinol <=> Phylloquinone. Phylloquinone + NADH + H+ <=> Phylloquinol + NAD+ (R03816, EC 1.6.5.2). Catalysed by NAD(P)H dehydrogenase (quinone): wrbA.
L-Valine <=> 3-Methyl-2-oxobutanoic acid. L-Valine + Pyruvate <=> 3-Methyl-2-oxobutanoic acid + L-Alanine (R01215, EC 2.6.1.66). Catalysed by valine--pyruvate aminotransferase: avtA (FD428_00710).
2-Oxoglutarate <=> Succinyl-CoA. 2-Oxoglutarate + CoA + NAD+ <=> Succinyl-CoA + CO2 + NADH + H+ (R08549, EC 1.2.1.105). Catalysed by 2-oxoglutarate dehydrogenase E1 component: sucA (FD428_14805); dihydrolipoyl dehydrogenase: lpdA; 2-oxoglutarate dehydrogenase E2 component (dihydrolipoamide succinyltransferase): odhB (FD428_14800).
L-Glutamate <=> 2-Oxoglutarate. 2 L-Glutamate + NADP+ <=> L-Glutamine + 2-Oxoglutarate + NADPH + H+ (R00114, EC 1.4.1.13). Catalysed by glutamate synthase (NADPH) large chain: gltB (FD428_02480).
L-Glutamate <=> L-Glutamyl 5-phosphate. ATP + L-Glutamate <=> ADP + L-Glutamyl 5-phosphate (R00239, EC 2.7.2.11). Catalysed by glutamate 5-kinase: proB (FD428_17125).
N-Acetyl-L-glutamate <=> N-Acetyl-L-glutamate 5-phosphate. ATP + N-Acetyl-L-glutamate <=> ADP + N-Acetyl-L-glutamate 5-phosphate (R02649, EC 2.7.2.8). Catalysed by acetylglutamate kinase: argB (FD428_20505).
Uroporphyrinogen I <=> Coproporphyrinogen I. Uroporphyrinogen I <=> Coproporphyrinogen I + 4 CO2 (R04972, EC 4.1.1.37). Catalysed by uroporphyrinogen decarboxylase: hemE.
Heme <=> Heme O. Heme + H2O + trans,trans-Farnesyl diphosphate <=> Heme O + Diphosphate (R07411, EC 2.5.1.141). Catalysed by heme o synthase: cyoE (FD428_16145).
3-Phospho-D-glycerate <=> 3-Phosphonooxypyruvate. 3-Phospho-D-glycerate + NAD+ <=> 3-Phosphonooxypyruvate + NADH + H+ (R01513, EC 1.1.1.95). Catalysed by D-3-phosphoglycerate dehydrogenase / 2-oxoglutarate reductase: serA (FD428_03910).
L-Serine <=> Pyruvate. L-Serine <=> Pyruvate + Ammonia (R00220, EC 4.3.1.17, 4.3.1.19). Catalysed by L-serine dehydratase: sdaA (FD428_09465); threonine dehydratase: tdcB (FD428_02895), ilvA (FD428_21410).
O-Phospho-L-serine <=> 3-Phosphonooxypyruvate. O-Phospho-L-serine + 2-Oxoglutarate <=> 3-Phosphonooxypyruvate + L-Glutamate (R04173, EC 2.6.1.52). Catalysed by phosphoserine aminotransferase: serC (FD428_13490).
L-Cystathionine <=> L-Homocysteine. L-Cystathionine + H2O <=> L-Homocysteine + Ammonia + Pyruvate (R01286, EC 4.4.1.13). Catalysed by cysteine-S-conjugate beta-lyase: metC (FD428_03415); cysteine-S-conjugate beta-lyase: FD428_02810, FD428_11580.
L-Homocysteine <=> L-Methionine. 5-Methyltetrahydrofolate + L-Homocysteine <=> Tetrahydrofolate + L-Methionine (R00946, EC 2.1.1.13). Catalysed by 5-methyltetrahydrofolate--homocysteine methyltransferase: metH (FD428_20200).
2-(2'-Methylthio)ethylmalic acid <=> 3-(2'-Methylthio)ethylmalic acid (R08620, EC 4.2.1.170). Catalysed by 3-isopropylmalate/(R)-2-methylmalate dehydratase large subunit: leuC.
2-Oxo-5-methylthiopentanoic acid <=> Homomethionine. 2-Oxo-5-methylthiopentanoic acid + L-Amino acid <=> Homomethionine + 2-Oxo acid (R08622, EC 2.6.1.-). Catalysed by branched-chain amino acid aminotransferase: ilvE.
L-Homocysteine <=> L-Methionine. 5-Methyltetrahydropteroyltri-L-glutamate + L-Homocysteine <=> Tetrahydropteroyltri-L-glutamate + L-Methionine (R04405, EC 2.1.1.14). Catalysed by 5-methyltetrahydropteroyltriglutamate--homocysteine methyltransferase: FD428_17050.
L-Homocysteine <=> L-Methionine. S-Methyl-L-methionine + L-Homocysteine <=> 2 L-Methionine (R11063, EC 2.1.1.10). Catalysed by homocysteine S-methyltransferase: mmuM (FD428_16525).
D-Glycerate <=> 2-Phospho-D-glycerate. D-Glycerate + ATP <=> 2-Phospho-D-glycerate + ADP (R08572, EC 2.7.1.165). Catalysed by glycerate 2-kinase: garK (FD428_02880).
2-Phospho-D-glycerate <=> 3-Phospho-D-glycerate (R01518, EC 5.4.2.11, 5.4.2.12). Catalysed by 2,3-bisphosphoglycerate-dependent phosphoglycerate mutase: gpmA (FD428_14590); 2,3-bisphosphoglycerate-independent phosphoglycerate mutase: gpmM (FD428_00545); 2,3-bisphosphoglycerate-dependent phosphoglycerate mutase: gpmB (FD428_18265).
Ammonia <=> L-Glutamine. L-Glutamine + H2O <=> L-Glutamate + Ammonia (R00256, EC 3.5.1.2, 6.3.5.5). Catalysed by glutaminase: glsB (FD428_11225); carbamoyl-phosphate synthase large subunit: carB; carbamoyl-phosphate synthase small subunit: carA.
L-Proline <=> (S)-1-Pyrroline-5-carboxylate. L-Proline + NAD+ <=> (S)-1-Pyrroline-5-carboxylate + NADH + H+ (R01248, EC 1.5.1.2). Catalysed by pyrroline-5-carboxylate reductase: proC (FD428_16375).
L-Proline <=> (S)-1-Pyrroline-5-carboxylate. L-Proline + NADP+ <=> (S)-1-Pyrroline-5-carboxylate + NADPH + H+ (R01251, EC 1.5.1.2). Catalysed by pyrroline-5-carboxylate reductase: proC.
L-Proline <=> (S)-1-Pyrroline-5-carboxylate. L-Proline + Quinone <=> (S)-1-Pyrroline-5-carboxylate + Hydroquinone (R01253, EC 1.5.5.2). Catalysed by RHH-type transcriptional regulator, proline utilization regulon repressor / proline dehydrogenase / delta 1-pyrroline-5-carboxylate dehydrogenase: putA (FD428_12990).
ATP + Glycerol <=> ADP + sn-Glycerol 3-phosphate (R00847, EC 2.7.1.30). Catalysed by glycerol kinase: glpK (FD428_20660).
Phosphatidate <=> CDP-diacylglycerol. CDP-diacylglycerol + H2O <=> CMP + Phosphatidate (R01797, EC 3.6.1.26). Catalysed by CDP-diacylglycerol pyrophosphatase: FD428_20695.
CDP-diacylglycerol <=> Phosphatidylserine. CDP-diacylglycerol + L-Serine <=> CMP + Phosphatidylserine (R01800, EC 2.7.8.8). Catalysed by CDP-diacylglycerol---serine O-phosphatidyltransferase: pssA (FD428_05635).
Phosphatidylserine <=> Phosphatidylethanolamine. Phosphatidylserine <=> Phosphatidylethanolamine + CO2 (R02055, EC 4.1.1.65). Catalysed by phosphatidylserine decarboxylase: psd (FD428_19270).
Phosphatidate <=> CDP-diacylglycerol. CTP + Phosphatidate <=> Diphosphate + CDP-diacylglycerol (R01799, EC 2.7.7.41). Catalysed by phosphatidate cytidylyltransferase: cdsA (FD428_17385).
Phosphatidylcholine <=> (9Z,12Z,15Z)-Octadecatrienoic acid. Phosphatidylcholine + H2O <=> 1-Acyl-sn-glycero-3-phosphocholine + (9Z,12Z,15Z)-Octadecatrienoic acid (R07859, EC 3.1.1.4). Catalysed by phospholipase A1/A2: pldA (FD428_21190).
Phosphatidylcholine <=> (9Z,12Z,15Z)-Octadecatrienoic acid. Phosphatidylcholine + H2O <=> 2-Acyl-sn-glycero-3-phosphocholine + (9Z,12Z,15Z)-Octadecatrienoic acid (R07860, EC 3.1.1.32). Catalysed by phospholipase A1/A2: pldA.
L-Glutamate 5-semialdehyde <=> L-Glutamyl 5-phosphate. L-Glutamate 5-semialdehyde + Orthophosphate + NADP+ <=> L-Glutamyl 5-phosphate + NADPH + H+ (R03313, EC 1.2.1.41). Catalysed by glutamate-5-semialdehyde dehydrogenase: proA (FD428_17120).
N-Acetyl-L-glutamate 5-semialdehyde <=> N-Acetyl-L-glutamate 5-phosphate. N-Acetyl-L-glutamate 5-semialdehyde + Orthophosphate + NADP+ <=> N-Acetyl-L-glutamate 5-phosphate + NADPH + H+ (R03443, EC 1.2.1.38). Catalysed by N-acetyl-gamma-glutamyl-phosphate reductase: argC (FD428_20510).
S-Adenosylmethioninamine + Putrescine <=> Spermidine. S-Adenosylmethioninamine + Putrescine <=> 5'-Methylthioadenosine + Spermidine (R01920, EC 2.5.1.16). Catalysed by spermidine synthase: speE (FD428_17635).
sn-Glycerol 3-phosphate <=> Glycerone phosphate. sn-Glycerol 3-phosphate + NAD+ <=> Glycerone phosphate + NADH + H+ (R00842, EC 1.1.1.94). Catalysed by glycerol-3-phosphate dehydrogenase (NAD(P)+): gpsA (FD428_00565).
sn-Glycerol 3-phosphate <=> Glycerone phosphate. sn-Glycerol 3-phosphate + NADP+ <=> Glycerone phosphate + NADPH + H+ (R00844, EC 1.1.1.94). Catalysed by glycerol-3-phosphate dehydrogenase (NAD(P)+): gpsA.
sn-Glycerol 3-phosphate <=> Glycerone phosphate. sn-Glycerol 3-phosphate + FAD <=> Glycerone phosphate + FADH2 (R00848, EC 1.1.5.3). Catalysed by glycerol-3-phosphate dehydrogenase subunit B: glpB (FD428_07175).
sn-Glycerol 3-phosphate <=> 1-Acyl-sn-glycerol 3-phosphate. sn-Glycerol 3-phosphate + Acyl-CoA <=> 1-Acyl-sn-glycerol 3-phosphate + CoA (R00851, EC 2.3.1.15). Catalysed by glycerol-3-phosphate O-acyltransferase: plsB (FD428_20085).
sn-Glycerol 3-phosphate <=> 1-Acyl-sn-glycerol 3-phosphate. Acyl phosphate + sn-Glycerol 3-phosphate <=> 1-Acyl-sn-glycerol 3-phosphate + Orthophosphate (R12241, EC 2.3.1.275). Catalysed by acyl phosphate:glycerol-3-phosphate acyltransferase: plsY (FD428_03210).
2-Polyprenyl-6-methoxyphenol <=> 2-Polyprenyl-6-methoxy-1,4-benzoquinone. 2-Polyprenyl-6-methoxyphenol + Oxygen <=> 2-Polyprenyl-6-methoxy-1,4-benzoquinone + H2O (R08773, EC 1.14.13.-). Catalysed by 2-octaprenyl-6-methoxyphenol hydroxylase: ubiH.
2-Polyprenyl-6-methoxy-1,4-benzoquinone <=> 2-Polyprenyl-3-methyl-6-methoxy-1,4-benzoquinone. 2-Polyprenyl-6-methoxy-1,4-benzoquinone + S-Adenosyl-L-methionine <=> 2-Polyprenyl-3-methyl-6-methoxy-1,4-benzoquinone + S-Adenosyl-L-homocysteine (R08774). Catalysed by demethylmenaquinone methyltransferase / 2-methoxy-6-polyprenyl-1,4-benzoquinol methylase: ubiE.
2-Polyprenyl-3-methyl-6-methoxy-1,4-benzoquinone <=> 2-Polyprenyl-3-methyl-5-hydroxy-6-methoxy-1,4-benzoquinone. 2-Polyprenyl-3-methyl-6-methoxy-1,4-benzoquinone + Reduced acceptor + Oxygen <=> 2-Polyprenyl-3-methyl-5-hydroxy-6-methoxy-1,4-benzoquinone + Acceptor + H2O (R08775, EC 1.14.13.-). Catalysed by 3-demethoxyubiquinol 3-hydroxylase: ubiF.
D-Fructose 6-phosphate <=> D-Fructose 1,6-bisphosphate. ATP + D-Fructose 6-phosphate <=> ADP + D-Fructose 1,6-bisphosphate (R00756, EC 2.7.1.11). Catalysed by 6-phosphofructokinase 2: pfkB (FD428_12100).
D-Fructose 1,6-bisphosphate <=> Glycerone phosphate + D-Glyceraldehyde 3-phosphate (R01068, EC 4.1.2.13). Catalysed by fructose-bisphosphate aldolase, class I: fbaB (FD428_07830).
D-Glyceraldehyde 3-phosphate <=> Glycerone phosphate (R01015, EC 5.3.1.1). Catalysed by triosephosphate isomerase (TIM): tpiA (FD428_20685).
D-Glyceraldehyde 3-phosphate <=> 3-Phospho-D-glyceroyl phosphate. D-Glyceraldehyde 3-phosphate + Orthophosphate + NAD+ <=> 3-Phospho-D-glyceroyl phosphate + NADH + H+ (R01061, EC 1.2.1.12). Catalysed by glyceraldehyde 3-phosphate dehydrogenase (phosphorylating): gap (FD428_06715), gap (FD428_10815), gapA (FD428_12325).
D-Ribose 5-phosphate <=> D-Ribulose 5-phosphate (R01056, EC 5.3.1.6). Catalysed by ribose 5-phosphate isomerase A: rpiA (FD428_03905); ribose 5-phosphate isomerase B: rpiB (FD428_19750).
D-Glyceraldehyde 3-phosphate + Sedoheptulose 7-phosphate <=> D-Erythrose 4-phosphate + D-Fructose 6-phosphate. Sedoheptulose 7-phosphate + D-Glyceraldehyde 3-phosphate <=> D-Erythrose 4-phosphate + D-Fructose 6-phosphate (R08575, EC 2.2.1.2). Catalysed by transaldolase: tal (FD428_06230), tal (FD428_18200).
D-Fructose 6-phosphate <=> D-Fructose 1,6-bisphosphate. D-Fructose 1,6-bisphosphate + H2O <=> D-Fructose 6-phosphate + Orthophosphate (R00762, EC 3.1.3.11). Catalysed by fructose-1,6-bisphosphatase II: glpX (FD428_20665).
2-Oxoadipate <=> Glutaryl-CoA. 2-Oxoadipate + CoA + NAD+ <=> Glutaryl-CoA + CO2 + NADH + H+ (R01933, EC 1.2.1.-). Catalysed by dihydrolipoyl dehydrogenase: lpdA; 2-oxoglutarate dehydrogenase E2 component (dihydrolipoamide succinyltransferase): odhB.
Indole <=> L-Tryptophan. L-Serine + Indole <=> L-Tryptophan + H2O (R00674, EC 4.2.1.20). Catalysed by tryptophan synthase alpha chain: trpA.
S-Adenosyl-L-methionine <=> S-Adenosylmethioninamine. S-Adenosyl-L-methionine + H+ <=> S-Adenosylmethioninamine + CO2 (R00178, EC 4.1.1.50). Catalysed by S-adenosylmethionine decarboxylase: speD (FD428_17640).
L-Arginine <=> L-Citrulline. L-Arginine + H2O <=> L-Citrulline + Ammonia (R00552, EC 3.5.3.6). Catalysed by arginine deiminase: arcA (FD428_18770).
L-Arginine <=> Agmatine. L-Arginine <=> Agmatine + CO2 (R00566, EC 4.1.1.19). Catalysed by arginine decarboxylase: speA (FD428_03755).
Agmatine <=> Putrescine. Agmatine + H2O <=> Putrescine + Urea (R01157, EC 3.5.3.11). Catalysed by agmatinase: speB (FD428_03760).
Prephenate <=> 3-(4-Hydroxyphenyl)pyruvate. Prephenate + NAD+ <=> 3-(4-Hydroxyphenyl)pyruvate + CO2 + NADH + H+ (R01728, EC 1.3.1.12). Catalysed by chorismate mutase / prephenate dehydrogenase: tyrA.
(S)-Malate <=> Oxaloacetate. (S)-Malate + Quinone <=> Oxaloacetate + Hydroquinone (R00361, EC 1.1.5.4). Catalysed by malate dehydrogenase (quinone): mqo (FD428_07300).
(S)-Malate <=> Fumarate. (S)-Malate <=> Fumarate + H2O (R01082, EC 4.2.1.2). Catalysed by fumarate hydratase D: fumD (FD428_11885); fumarate hydratase, class II: fumC (FD428_11550).
alpha-D-Glucose 6-phosphate <=> beta-D-Glucose 6-phosphate (R02739, EC 5.3.1.9). Catalysed by glucose-6-phosphate isomerase: FD428_20165.
beta-D-Glucose 6-phosphate <=> D-Glucono-1,5-lactone 6-phosphate. beta-D-Glucose 6-phosphate + NADP+ <=> D-Glucono-1,5-lactone 6-phosphate + NADPH + H+ (R02736, EC 1.1.1.363, 1.1.1.49). Catalysed by glucose-6-phosphate 1-dehydrogenase: zwf (FD428_09250).
6-Phospho-D-gluconate <=> D-Ribulose 5-phosphate. 6-Phospho-D-gluconate + NADP+ <=> D-Ribulose 5-phosphate + CO2 + NADPH + H+ (R01528, EC 1.1.1.44). Catalysed by 6-phosphogluconate dehydrogenase: gndA (FD428_08095).
6-Phospho-D-gluconate <=> D-Ribulose 5-phosphate. 6-Phospho-D-gluconate + NAD+ <=> D-Ribulose 5-phosphate + CO2 + NADH + H+ (R10221, EC 1.1.1.343). Catalysed by 6-phosphogluconate dehydrogenase: gndA.
beta-D-Glucose 6-phosphate <=> D-Glucono-1,5-lactone 6-phosphate. beta-D-Glucose 6-phosphate + NAD+ <=> D-Glucono-1,5-lactone 6-phosphate + NADH + H+ (R10907, EC 1.1.1.363). Catalysed by glucose-6-phosphate 1-dehydrogenase: zwf.
alpha-D-Glucose 6-phosphate <=> beta-D-Fructose 6-phosphate (R02740, EC 5.3.1.9). Catalysed by glucose-6-phosphate isomerase: FD428_20165.
alpha-D-Glucose 6-phosphate <=> D-Fructose 6-phosphate (R13199, EC 5.3.1.9). Catalysed by glucose-6-phosphate isomerase: FD428_20165.
D-Gluconic acid <=> 6-Phospho-D-gluconate. ATP + D-Gluconic acid <=> ADP + 6-Phospho-D-gluconate (R01737, EC 2.7.1.12). Catalysed by gluconokinase: gntK (FD428_01450).
D-Glucose 6-phosphate <=> D-Fructose 6-phosphate (R00771, EC 5.3.1.9). Catalysed by glucose-6-phosphate isomerase: FD428_20165.
1D-myo-Inositol 3-phosphate <=> myo-Inositol. 1D-myo-Inositol 3-phosphate + H2O <=> myo-Inositol + Orthophosphate (R01187, EC 3.1.3.25). Catalysed by myo-inositol-1(or 4)-monophosphatase: suhB (FD428_05860).
myo-Inositol <=> 2,4,6/3,5-Pentahydroxycyclohexanone. myo-Inositol + NAD+ <=> 2,4,6/3,5-Pentahydroxycyclohexanone + NADH + H+ (R01183, EC 1.1.1.18). Catalysed by myo-inositol 2-dehydrogenase / D-chiro-inositol 1-dehydrogenase: iolG (FD428_05165).
Starch <=> D-Glucose 1-phosphate. Starch + Orthophosphate <=> Amylose + D-Glucose 1-phosphate (R02111, EC 2.4.1.1). Catalysed by 4-alpha-glucanotransferase: malQ (FD428_01525).
Starch <=> Maltose + Dextrin. Starch <=> Dextrin + Maltose (R02112, EC 3.2.1.1). Catalysed by alpha-amylase: malS (FD428_00715), amyA (FD428_08820).
Maltodextrin <=> Maltose. Maltodextrin + H2O <=> Maltose (R11262, EC 3.2.1.1). Catalysed by alpha-amylase: malS, amyA.
L-Homoserine <=> O-Succinyl-L-homoserine. Succinyl-CoA + L-Homoserine <=> CoA + O-Succinyl-L-homoserine (R01777, EC 2.3.1.46). Catalysed by homoserine O-succinyltransferase/O-acetyltransferase: metA (FD428_20225).
O-Succinyl-L-homoserine <=> Succinate + L-Cystathionine. O-Succinyl-L-homoserine + L-Cysteine <=> L-Cystathionine + Succinate (R03260, EC 2.5.1.48). Catalysed by cystathionine gamma-synthase: metB (FD428_20600).
Succinate <=> Succinyl-CoA. ATP + Succinate + CoA <=> ADP + Orthophosphate + Succinyl-CoA (R00405, EC 6.2.1.5). Catalysed by succinyl-CoA synthetase alpha subunit: sucD (FD428_14790); succinyl-CoA synthetase beta subunit: sucC (FD428_14795).
Succinate <=> Fumarate. Quinone + Succinate <=> Hydroquinone + Fumarate (R02164, EC 1.3.5.1). Catalysed by succinate dehydrogenase flavoprotein subunit: sdhA (FD428_14815); succinate dehydrogenase cytochrome b subunit: sdhC (FD428_14825); succinate dehydrogenase membrane anchor subunit: sdhD (FD428_14820); succinate dehydrogenase flavoprotein subunit: frdA (FD428_19300); succinate dehydrogenase subunit C: frdC (FD428_19310); succinate dehydrogenase subunit D: frdD (FD428_19315).
L-Threonine <=> Glycine. L-Threonine <=> Glycine + Acetaldehyde (R00751, EC 4.1.2.48). Catalysed by threonine aldolase: ltaE (FD428_13880).
L-Threonine <=> 2-Oxobutanoate. L-Threonine <=> 2-Oxobutanoate + Ammonia (R00996, EC 4.3.1.19). Catalysed by threonine dehydratase: tdcB, ilvA.
Penicillin <=> Penicilloic acid. Penicillin + H2O <=> Penicilloic acid (R06363, EC 3.5.2.6). Catalysed by beta-lactamase class A: bla (FD428_12040).
IMP <=> 1-(5'-Phosphoribosyl)-5-formamido-4-imidazolecarboxamide. IMP + H2O <=> 1-(5'-Phosphoribosyl)-5-formamido-4-imidazolecarboxamide (R01127, EC 3.5.4.10). Catalysed by phosphoribosylaminoimidazolecarboxamide formyltransferase / IMP cyclohydrolase: purH (FD428_20255).
IMP <=> Xanthosine 5'-phosphate. IMP + NAD+ + H2O <=> Xanthosine 5'-phosphate + NADH + H+ (R01130, EC 1.1.1.205). Catalysed by IMP dehydrogenase: guaB (FD428_06020).
Xanthosine 5'-phosphate <=> Xanthine. Xanthosine 5'-phosphate + Diphosphate <=> Xanthine + 5-Phospho-alpha-D-ribose 1-diphosphate (R02142, EC 2.4.2.8). Catalysed by hypoxanthine phosphoribosyltransferase: FD428_17615.
Xanthosine 5'-phosphate <=> Xanthosine. Xanthosine 5'-phosphate + H2O <=> Xanthosine + Orthophosphate (R02719, EC 3.1.3.5). Catalysed by 5'-nucleotidase: nagD (FD428_15035); 5'/3'-nucleotidase: surE (FD428_04650).
Xanthosine <=> Xanthine. Xanthosine + Orthophosphate <=> Xanthine + alpha-D-Ribose 1-phosphate (R02297, EC 2.4.2.1). Catalysed by purine-nucleoside phosphorylase: xapA (FD428_06490); purine-nucleoside phosphorylase: deoD (FD428_18335); purine/pyrimidine-nucleoside phosphorylase: ppnP (FD428_16350).
L-Asparagine <=> L-Aspartate. ATP + L-Aspartate + Ammonia <=> AMP + Diphosphate + L-Asparagine (R00483, EC 6.3.1.1). Catalysed by aspartate--ammonia ligase: asnA (FD428_21545).
L-Asparagine <=> L-Aspartate. L-Asparagine + H2O <=> L-Aspartate + Ammonia (R00485, EC 3.5.1.1). Catalysed by L-asparaginase: ansB (FD428_03670), ansA (FD428_12300); L-asparaginase / beta-aspartyl-peptidase: iaaA (FD428_14175).
Sulfate <=> Adenylyl sulfate. ATP + Sulfate <=> Diphosphate + Adenylyl sulfate (R00529, EC 2.7.7.4). Catalysed by sulfate adenylyltransferase subunit 1: cysN (FD428_04615); sulfate adenylyltransferase subunit 2: cysD (FD428_04610).
N-Acetylornithine <=> L-Ornithine. N-Acetylornithine + H2O <=> Acetate + L-Ornithine (R00669, EC 3.5.1.16). Catalysed by acetylornithine deacetylase: argE (FD428_20515).
Ethanol <=> Acetaldehyde. Ethanol + NAD+ <=> Acetaldehyde + NADH + H+ (R00754, EC 1.1.1.1). Catalysed by alcohol dehydrogenase: eutG (FD428_06285); acetaldehyde dehydrogenase / alcohol dehydrogenase: adhE (FD428_10215).
5-Phosphoribosylamine <=> 5-Phospho-alpha-D-ribose 1-diphosphate. 5-Phosphoribosylamine + Diphosphate + L-Glutamate <=> L-Glutamine + 5-Phospho-alpha-D-ribose 1-diphosphate + H2O (R01072, EC 2.4.2.14). Catalysed by amidophosphoribosyltransferase: purF (FD428_06895).
L-Leucine <=> 4-Methyl-2-oxopentanoate. L-Leucine + 2-Oxoglutarate <=> 4-Methyl-2-oxopentanoate + L-Glutamate (R01090, EC 2.6.1.42). Catalysed by branched-chain amino acid aminotransferase: ilvE.
Apo-[acyl-carrier protein] <=> Acyl-carrier protein. CoA + Apo-[acyl-carrier protein] <=> Adenosine 3',5'-bisphosphate + Acyl-carrier protein (R01625, EC 2.7.8.7). Catalysed by enterobactin synthetase component D / holo-[acyl-carrier protein] synthase: entD.
(S)-3-Hydroxybutanoyl-CoA <=> Acetoacetyl-CoA. (S)-3-Hydroxybutanoyl-CoA + NAD+ <=> Acetoacetyl-CoA + NADH + H+ (R01975, EC 1.1.1.35). Catalysed by 3-hydroxyacyl-CoA dehydrogenase / enoyl-CoA hydratase / 3-hydroxybutyryl-CoA epimerase: fadJ (FD428_06770); 3-hydroxyacyl-CoA dehydrogenase / enoyl-CoA hydratase / 3-hydroxybutyryl-CoA epimerase / enoyl-CoA isomerase: fadB (FD428_21070).
Prunasin <=> Mandelonitrile. Prunasin + H2O <=> Mandelonitrile + D-Glucose (R02558, EC 3.2.1.21). Catalysed by beta-glucosidase: bglX.
Prunasin <=> Amygdalin. Prunasin + D-Glucose <=> Amygdalin + H2O (R02985, EC 3.2.1.21). Catalysed by beta-glucosidase: bglX.
(S)-3-Hydroxybutanoyl-CoA <=> Crotonoyl-CoA. (S)-3-Hydroxybutanoyl-CoA <=> Crotonoyl-CoA + H2O (R03026, EC 4.2.1.17). Catalysed by 3-hydroxyacyl-CoA dehydrogenase / enoyl-CoA hydratase / 3-hydroxybutyryl-CoA epimerase: fadJ; 3-hydroxyacyl-CoA dehydrogenase / enoyl-CoA hydratase / 3-hydroxybutyryl-CoA epimerase / enoyl-CoA isomerase: fadB.
5-Phosphoribosylamine <=> 5'-Phosphoribosylglycinamide. ATP + 5-Phosphoribosylamine + Glycine <=> ADP + Orthophosphate + 5'-Phosphoribosylglycinamide (R04144, EC 6.3.4.13). Catalysed by phosphoribosylamine---glycine ligase: purD (FD428_20260).
5'-Phosphoribosylglycinamide <=> 5'-Phosphoribosyl-N-formylglycinamide. 10-Formyltetrahydrofolate + 5'-Phosphoribosylglycinamide <=> Tetrahydrofolate + 5'-Phosphoribosyl-N-formylglycinamide (R04325, EC 2.1.2.2). Catalysed by phosphoribosylglycinamide formyltransferase 1: purN (FD428_06060).
5'-Phosphoribosyl-N-formylglycinamide <=> 2-(Formamido)-N1-(5'-phosphoribosyl)acetamidine. ATP + 5'-Phosphoribosyl-N-formylglycinamide + L-Glutamine + H2O <=> ADP + Orthophosphate + 2-(Formamido)-N1-(5'-phosphoribosyl)acetamidine + L-Glutamate (R04463, EC 6.3.5.3). Catalysed by phosphoribosylformylglycinamidine synthase: purL (FD428_05780).
2-(Formamido)-N1-(5'-phosphoribosyl)acetamidine <=> Aminoimidazole ribotide. ATP + 2-(Formamido)-N1-(5'-phosphoribosyl)acetamidine <=> ADP + Orthophosphate + Aminoimidazole ribotide (R04208, EC 6.3.3.1). Catalysed by phosphoribosylformylglycinamidine cyclo-ligase: purM (FD428_06065).
Aminoimidazole ribotide <=> 5-Carboxyamino-1-(5-phospho-D-ribosyl)imidazole. ATP + Aminoimidazole ribotide + HCO3- <=> ADP + Orthophosphate + 5-Carboxyamino-1-(5-phospho-D-ribosyl)imidazole (R07404, EC 6.3.4.18). Catalysed by 5-(carboxyamino)imidazole ribonucleotide synthase: purK (FD428_15680).
5-Carboxyamino-1-(5-phospho-D-ribosyl)imidazole <=> 1-(5-Phospho-D-ribosyl)-5-amino-4-imidazolecarboxylate (R07405, EC 5.4.99.18). Catalysed by 5-(carboxyamino)imidazole ribonucleotide mutase: purE (FD428_15675).
1-(5-Phospho-D-ribosyl)-5-amino-4-imidazolecarboxylate <=> 1-(5'-Phosphoribosyl)-5-amino-4-(N-succinocarboxamide)-imidazole. ATP + 1-(5-Phospho-D-ribosyl)-5-amino-4-imidazolecarboxylate + L-Aspartate <=> ADP + Orthophosphate + 1-(5'-Phosphoribosyl)-5-amino-4-(N-succinocarboxamide)-imidazole (R04591, EC 6.3.2.6). Catalysed by phosphoribosylaminoimidazole-succinocarboxamide synthase: purC (FD428_06160).
1-(5'-Phosphoribosyl)-5-amino-4-(N-succinocarboxamide)-imidazole <=> 1-(5'-Phosphoribosyl)-5-amino-4-imidazolecarboxamide. 1-(5'-Phosphoribosyl)-5-amino-4-(N-succinocarboxamide)-imidazole <=> Fumarate + 1-(5'-Phosphoribosyl)-5-amino-4-imidazolecarboxamide (R04559, EC 4.3.2.2). Catalysed by adenylosuccinate lyase: purB (FD428_12495).
1-(5'-Phosphoribosyl)-5-amino-4-imidazolecarboxamide <=> 1-(5'-Phosphoribosyl)-5-formamido-4-imidazolecarboxamide. 10-Formyltetrahydrofolate + 1-(5'-Phosphoribosyl)-5-amino-4-imidazolecarboxamide <=> Tetrahydrofolate + 1-(5'-Phosphoribosyl)-5-formamido-4-imidazolecarboxamide (R04560, EC 2.1.2.3). Catalysed by phosphoribosylaminoimidazolecarboxamide formyltransferase / IMP cyclohydrolase: purH.
(2S,3S)-3-Hydroxy-2-methylbutanoyl-CoA <=> 2-Methylacetoacetyl-CoA. (2S,3S)-3-Hydroxy-2-methylbutanoyl-CoA + NAD+ <=> 2-Methylacetoacetyl-CoA + NADH + H+ (R04203, EC 1.1.1.35). Catalysed by 3-hydroxyacyl-CoA dehydrogenase / enoyl-CoA hydratase / 3-hydroxybutyryl-CoA epimerase: fadJ; 3-hydroxyacyl-CoA dehydrogenase / enoyl-CoA hydratase / 3-hydroxybutyryl-CoA epimerase / enoyl-CoA isomerase: fadB.
(2S,3S)-3-Hydroxy-2-methylbutanoyl-CoA <=> 2-Methylbut-2-enoyl-CoA. (2S,3S)-3-Hydroxy-2-methylbutanoyl-CoA <=> 2-Methylbut-2-enoyl-CoA + H2O (R04204, EC 4.2.1.17). Catalysed by 3-hydroxyacyl-CoA dehydrogenase / enoyl-CoA hydratase / 3-hydroxybutyryl-CoA epimerase: fadJ; 3-hydroxyacyl-CoA dehydrogenase / enoyl-CoA hydratase / 3-hydroxybutyryl-CoA epimerase / enoyl-CoA isomerase: fadB.
2-Octaprenyl-6-methoxy-1,4-benzoquinone <=> 2-Octaprenyl-3-methyl-6-methoxy-1,4-benzoquinone. 2-Octaprenyl-6-methoxy-1,4-benzoquinone + S-Adenosyl-L-methionine <=> 2-Octaprenyl-3-methyl-6-methoxy-1,4-benzoquinone + S-Adenosyl-L-homocysteine (R04990). Catalysed by demethylmenaquinone methyltransferase / 2-methoxy-6-polyprenyl-1,4-benzoquinol methylase: ubiE.
2-Octaprenyl-3-methyl-5-hydroxy-6-methoxy-1,4-benzoquinone <=> Ubiquinone-8. 2-Octaprenyl-3-methyl-5-hydroxy-6-methoxy-1,4-benzoquinone + S-Adenosyl-L-methionine <=> Ubiquinone-8 + S-Adenosyl-L-homocysteine (R05614, EC 2.1.1.64). Catalysed by 2-polyprenyl-6-hydroxyphenyl methylase / 3-demethylubiquinone-9 3-methyltransferase: ubiG.
UDP-glucose <=> D-Glucose 1-phosphate. UTP + D-Glucose 1-phosphate <=> Diphosphate + UDP-glucose (R00289, EC 2.7.7.9). Catalysed by UTP--glucose-1-phosphate uridylyltransferase: galF (FD428_08055), galU (FD428_10200).
alpha,alpha'-Trehalose 6-phosphate <=> alpha,alpha-Trehalose. alpha,alpha'-Trehalose 6-phosphate + H2O <=> alpha,alpha-Trehalose + Orthophosphate (R02778, EC 3.1.3.12). Catalysed by trehalose 6-phosphate phosphatase: otsB (FD428_09005).
Enzyme N6-(dihydrolipoyl)lysine + NAD+ <=> Enzyme N6-(lipoyl)lysine + NADH + H+ (R07618, EC 1.8.1.4). Catalysed by dihydrolipoyl dehydrogenase: lpdA.

## Other genes on the map
glpE (FD428_01500): thiosulfate sulfurtransferase [K02439; EC 2.8.1.1]
plsX (FD428_12690): phosphate acyltransferase [K03621; EC 2.3.1.274]

This pathway is Biosynthesis of secondary metabolites - Citrobacter sp. TBCP-5362.
KEGG pathway ciq01110

## Modules complete in this genome
Valine/isoleucine biosynthesis, pyruvate => valine / 2-oxobutanoate => isoleucine (M00019)
Cysteine biosynthesis, serine => cysteine (M00021)
Shikimate pathway, phosphoenolpyruvate + erythrose-4P => chorismate (M00022)
Tryptophan biosynthesis, chorismate => tryptophan (M00023)
Phenylalanine biosynthesis, chorismate => phenylpyruvate => phenylalanine (M00024)
Riboflavin biosynthesis, plants and bacteria, GTP => riboflavin/FMN/FAD (M00125)
C10-C20 isoprenoid biosynthesis, bacteria (M00364)
Histidine biosynthesis, PRPP => histidine (M00026)
Glyoxylate cycle (M00012)
Menaquinone biosynthesis, chorismate (+ polyprenyl-PP) => menaquinol (M00116)
Ubiquinone biosynthesis, prokaryotes, chorismate (+ polyprenyl-PP) => ubiquinol (M00117)
Pantothenate biosynthesis, valine/L-aspartate => pantothenate (M00119)
Threonine biosynthesis, aspartate => homoserine => threonine (M00018)
Heme biosynthesis, plants and bacteria, glutamate => heme (M00121)
C5 isoprenoid biosynthesis, non-mevalonate pathway (M00096)
Leucine biosynthesis, 2-oxoisovalerate => 2-oxoisocaproate (M00432)
Siroheme biosynthesis, glutamyl-tRNA => siroheme (M00846)
